Pathway: Biosynthesis of amino acids - Lytechinus pictus (painted urchin)
KEGG pathway lpic01230
Organism: Lytechinus pictus (painted urchin) (Eukaryotes > Animals > other Deuterostomes > Echinoderms)
Projected from a reference pathway through KEGG orthologs, so not all of it need apply to this organism.
Class: Pathway map

This map presents a modular architecture of the biosynthesis pathways of twenty amino acids, which may be viewed as consisting of the core part and its extensions. The core part is the KEGG module for conversion of three-carbon compounds from glyceraldehyde-3P to pyruvate, together with the pathways around serine and glycine. This KEGG module is the most conserved one in the KEGG MODULE database and is found in almost all the completely sequenced genomes. The extensions are the pathways containing the reaction modules RM001, RM033, RM032, and RM002 for biosynthesis of branched-chain amino acids (left) and basic amino acids (bottom), and the pathways for biosynthesis of histidine and aromatic amino acids (top right). It is interesting to note that the so-called essential amino acids that cannot be synthesized in human and other organisms generally appear in these extensions. Furthermore, the bottom extension of basic amino acids appears to be most divergent containing multiple pathways for lysine biosynthesis and multiple gene sets for arginine biosynthesis.

Glycolysis, core module involving three-carbon compounds (module M00002, complete in this genome)
1) Glycerone phosphate <=> D-Glyceraldehyde 3-phosphate. D-Glyceraldehyde 3-phosphate <=> Glycerone phosphate (R01015, EC 5.3.1.1). Catalysed by triosephosphate isomerase (TIM): 129275681, 129276442.
2) D-Glyceraldehyde 3-phosphate <=> 3-Phospho-D-glyceroyl phosphate. D-Glyceraldehyde 3-phosphate + Orthophosphate + NAD+ <=> 3-Phospho-D-glyceroyl phosphate + NADH + H+ (R01061, EC 1.2.1.12). Catalysed by glyceraldehyde 3-phosphate dehydrogenase (phosphorylating): 129272959, 129276588, 129276590.
3) 3-Phospho-D-glyceroyl phosphate <=> 3-Phospho-D-glycerate. ATP + 3-Phospho-D-glycerate <=> ADP + 3-Phospho-D-glyceroyl phosphate (R01512, EC 2.7.2.3). Catalysed by phosphoglycerate kinase: 129261431.
4) 3-Phospho-D-glycerate <=> 2-Phospho-D-glycerate. 2-Phospho-D-glycerate <=> 3-Phospho-D-glycerate (R01518, EC 5.4.2.12). Catalysed by 2,3-bisphosphoglycerate-independent phosphoglycerate mutase: 129273655.
5) 2-Phospho-D-glycerate <=> Phosphoenolpyruvate. 2-Phospho-D-glycerate <=> Phosphoenolpyruvate + H2O (R00658, EC 4.2.1.11). Catalysed by enolase 1/2/3: 129276437, 129276445; enolase 4: 129273545.
6) Phosphoenolpyruvate => Pyruvate. ATP + Pyruvate <=> ADP + Phosphoenolpyruvate (R00200, EC 2.7.1.40). Catalysed by pyruvate kinase: 129257655.

Urea cycle (module M00029, complete in this genome)
1) Ammonia => Carbamoyl phosphate. 2 ATP + Ammonia + CO2 + H2O <=> 2 ADP + Orthophosphate + Carbamoyl phosphate (R00149, EC 6.3.4.16). Catalysed by carbamoyl-phosphate synthase (ammonia): 129257812.
2) Carbamoyl phosphate + L-Ornithine => L-Citrulline. Carbamoyl phosphate + L-Ornithine <=> Orthophosphate + L-Citrulline (R01398, EC 2.1.3.3). Catalysed by ornithine carbamoyltransferase: 129259235, 129259236.
3) L-Citrulline + L-Aspartate => N-(L-Arginino)succinate. ATP + L-Citrulline + L-Aspartate <=> AMP + Diphosphate + N-(L-Arginino)succinate (R01954, EC 6.3.4.5). Catalysed by argininosuccinate synthase: 129277519.
4) N-(L-Arginino)succinate => L-Arginine + Fumarate. N-(L-Arginino)succinate <=> Fumarate + L-Arginine (R01086, EC 4.3.2.1). Catalysed by argininosuccinate lyase: 129254901.
5) L-Arginine => L-Ornithine + Urea. L-Arginine + H2O <=> L-Ornithine + Urea (R00551, EC 3.5.3.1). Catalysed by arginase: 129265008.

Pentose phosphate pathway, non-oxidative phase, fructose-6P => ribose-5P (module M00007, complete in this genome)
1) D-Fructose 6-phosphate + D-Glyceraldehyde 3-phosphate <=> D-Erythrose 4-phosphate + D-Xylulose 5-phosphate (R01067, EC 2.2.1.1). Catalysed by transketolase: 129257591.
2) D-Erythrose 4-phosphate + D-Fructose 6-phosphate <=> Sedoheptulose 7-phosphate + D-Glyceraldehyde 3-phosphate. Sedoheptulose 7-phosphate + D-Glyceraldehyde 3-phosphate <=> D-Erythrose 4-phosphate + D-Fructose 6-phosphate (R08575, EC 2.2.1.2). Catalysed by transaldolase: 129282790.
3) Sedoheptulose 7-phosphate + D-Glyceraldehyde 3-phosphate <=> D-Ribose 5-phosphate + D-Xylulose 5-phosphate (R01641, EC 2.2.1.1). Catalysed by transketolase: 129257591.
4) D-Xylulose 5-phosphate <=> D-Ribulose 5-phosphate. D-Ribulose 5-phosphate <=> D-Xylulose 5-phosphate (R01529, EC 5.1.3.1). Catalysed by ribulose-phosphate 3-epimerase: 129257793.
5) D-Ribulose 5-phosphate <=> D-Ribose 5-phosphate. D-Ribose 5-phosphate <=> D-Ribulose 5-phosphate (R01056, EC 5.3.1.6). Catalysed by ribose 5-phosphate isomerase A: 129273685.

Citrate cycle, first carbon oxidation, oxaloacetate => 2-oxoglutarate (module M00010, complete in this genome)
1) Oxaloacetate + Acetyl-CoA => Citrate. Citrate + CoA <=> Acetyl-CoA + H2O + Oxaloacetate (R00351, EC 2.3.3.1). Catalysed by citrate synthase: 129275185.
2) Citrate => Isocitrate. Citrate <=> cis-Aconitate + H2O (R01325, EC 4.2.1.3). Catalysed by aconitate hydratase: 129256879. Then: Isocitrate <=> cis-Aconitate + H2O (R01900, EC 4.2.1.3). Catalysed by aconitate hydratase: 129256879. Alternatively: Citrate <=> Isocitrate (R01324, EC 4.2.1.3). Catalysed by aconitate hydratase: 129256879.
3) Isocitrate => 2-Oxoglutarate. Isocitrate + NADP+ <=> Oxalosuccinate + NADPH + H+ (R01899, EC 1.1.1.42). Catalysed by isocitrate dehydrogenase: 129257621, 129257627, 129263928. Then: Oxalosuccinate <=> 2-Oxoglutarate + CO2 (R00268, EC 1.1.1.42). Catalysed by isocitrate dehydrogenase: 129257621, 129257627, 129263928. Alternatively: Isocitrate + NADP+ <=> 2-Oxoglutarate + CO2 + NADPH + H+ (R00267, EC 1.1.1.42). Catalysed by isocitrate dehydrogenase: 129257621, 129257627, 129263928. Alternatively: Isocitrate + NAD+ <=> 2-Oxoglutarate + CO2 + NADH + H+ (R00709, EC 1.1.1.41). Catalysed by isocitrate dehydrogenase (NAD+): 129257052, 129260981, 129272805, 129272806.

Proline biosynthesis, glutamate => proline (module M00015, complete in this genome)
1) L-Glutamate => L-Glutamyl 5-phosphate. ATP + L-Glutamate <=> ADP + L-Glutamyl 5-phosphate (R00239, EC 2.7.2.11). Catalysed by delta-1-pyrroline-5-carboxylate synthetase: 129273518.
2) L-Glutamyl 5-phosphate => L-Glutamate 5-semialdehyde. L-Glutamate 5-semialdehyde + Orthophosphate + NADP+ <=> L-Glutamyl 5-phosphate + NADPH + H+ (R03313, EC 1.2.1.41). Catalysed by delta-1-pyrroline-5-carboxylate synthetase: 129273518.
3) L-Glutamate 5-semialdehyde => (S)-1-Pyrroline-5-carboxylate. L-Glutamate 5-semialdehyde <=> (S)-1-Pyrroline-5-carboxylate + H2O (R03314). Non-enzymatic.
4) (S)-1-Pyrroline-5-carboxylate => L-Proline. L-Proline + NADP+ <=> (S)-1-Pyrroline-5-carboxylate + NADPH + H+ (R01251, EC 1.5.1.2). Catalysed by pyrroline-5-carboxylate reductase: 129253987, 129256918, 129262709.

Cysteine biosynthesis, homocysteine + serine => cysteine (module M00338, complete in this genome)
1) L-Serine + L-Homocysteine => L-Cystathionine. L-Serine + L-Homocysteine <=> L-Cystathionine + H2O (R01290, EC 4.2.1.22). Catalysed by cystathionine beta-synthase: 129266478, 129266925.
2) L-Cystathionine => L-Cysteine. L-Cystathionine + H2O <=> L-Cysteine + Ammonia + 2-Oxobutanoate (R01001, EC 4.4.1.1). Catalysed by cystathionine gamma-lyase: 129271046.

Serine biosynthesis, glycerate-3P => serine (module M00020, partly present)
1) 3-Phospho-D-glycerate <=> 3-Phosphonooxypyruvate. Reaction R01513. No gene is listed for this step.
2) 3-Phosphonooxypyruvate <=> O-Phospho-L-serine. O-Phospho-L-serine + 2-Oxoglutarate <=> 3-Phosphonooxypyruvate + L-Glutamate (R04173, EC 2.6.1.52). Catalysed by phosphoserine aminotransferase: 129255802, 129257654.
3) O-Phospho-L-serine => L-Serine. O-Phospho-L-serine + H2O <=> L-Serine + Orthophosphate (R00582, EC 3.1.3.3). Catalysed by phosphoserine phosphatase: 129255008.

Further reactions
  3-Methyl-2-oxobutanoic acid <=> L-Valine. L-Valine + 2-Oxoglutarate <=> 3-Methyl-2-oxobutanoic acid + L-Glutamate (R01214, EC 2.6.1.42). Catalysed by branched-chain amino acid aminotransferase: 129267704.
  (S)-3-Methyl-2-oxopentanoic acid <=> L-Isoleucine. L-Isoleucine + 2-Oxoglutarate <=> (S)-3-Methyl-2-oxopentanoic acid + L-Glutamate (R02199, EC 2.6.1.42). Catalysed by branched-chain amino acid aminotransferase: 129267704.
  L-Glutamate => N-Acetyl-L-glutamate. Acetyl-CoA + L-Glutamate <=> CoA + N-Acetyl-L-glutamate (R00259, EC 2.3.1.1). Catalysed by N-acetylglutamate synthase: 129255242.
  L-Threonine => 2-Oxobutanoate. L-Threonine <=> 2-Oxobutanoate + Ammonia (R00996, EC 4.3.1.19). Catalysed by threonine dehydratase: 129270742, 129270744; L-serine/L-threonine ammonia-lyase: 129254443, 129273056.
  L-Methionine => S-Adenosyl-L-methionine. Orthophosphate + Diphosphate + S-Adenosyl-L-methionine <=> ATP + L-Methionine + H2O (R00177, EC 2.5.1.6). Catalysed by S-adenosylmethionine synthetase: 129260832, 129281783.
  N-Acetylornithine => L-Ornithine. N-Acetylornithine + H2O <=> Acetate + L-Ornithine (R00669, EC 3.5.1.14). Catalysed by aminoacylase: 129256910, 129257153.
  D-Fructose 6-phosphate <=> D-Fructose 1,6-bisphosphate. ATP + D-Fructose 6-phosphate <=> ADP + D-Fructose 1,6-bisphosphate (R00756, EC 2.7.1.11). Catalysed by 6-phosphofructokinase 1: 129256797.
  D-Fructose 1,6-bisphosphate <=> D-Glyceraldehyde 3-phosphate. D-Fructose 1,6-bisphosphate <=> Glycerone phosphate + D-Glyceraldehyde 3-phosphate (R01068, EC 4.1.2.13). Catalysed by fructose-bisphosphate aldolase, class I: 129254653, 129254654.
  Phenylpyruvate => L-Phenylalanine. L-Phenylalanine + 2-Oxoglutarate <=> Phenylpyruvate + L-Glutamate (R00694, EC 2.6.1.1). Catalysed by aspartate aminotransferase, cytoplasmic: 129273223; aspartate aminotransferase, mitochondrial: 129254484, 129282094.
  3-(4-Hydroxyphenyl)pyruvate => L-Tyrosine. L-Tyrosine + 2-Oxoglutarate <=> 3-(4-Hydroxyphenyl)pyruvate + L-Glutamate (R00734, EC 2.6.1.1). Catalysed by aspartate aminotransferase, cytoplasmic: 129273223; aspartate aminotransferase, mitochondrial: 129254484, 129282094.
  O-Acetyl-L-serine + Hydrogen sulfide => L-Cysteine. O-Acetyl-L-serine + Hydrogen sulfide <=> L-Cysteine + Acetate (R00897, EC 2.5.1.47). Catalysed by cysteine synthase: 129264976.
  D-Ribose 5-phosphate => 5-Phospho-alpha-D-ribose 1-diphosphate. ATP + D-Ribose 5-phosphate <=> AMP + 5-Phospho-alpha-D-ribose 1-diphosphate (R01049, EC 2.7.6.1). Catalysed by ribose-phosphate pyrophosphokinase: 129262048, 129262059.
  L-Aspartate <=> Oxaloacetate. L-Aspartate + 2-Oxoglutarate <=> Oxaloacetate + L-Glutamate (R00355, EC 2.6.1.1). Catalysed by aspartate aminotransferase, cytoplasmic: 129273223; aspartate aminotransferase, mitochondrial: 129254484, 129282094.
  L-Aspartate => L-Asparagine. ATP + L-Aspartate + L-Glutamine + H2O <=> AMP + Diphosphate + L-Asparagine + L-Glutamate (R00578, EC 6.3.5.4). Catalysed by asparagine synthase (glutamine-hydrolysing): 129274150, 129274196, 129274605.
  L-Glutamate => L-Glutamine. ATP + L-Glutamate + Ammonia <=> ADP + Orthophosphate + L-Glutamine (R00253, EC 6.3.1.2). Catalysed by glutamine synthetase: 129277671, 129277678.
  L-Threonine <=> Glycine. L-Threonine <=> Glycine + Acetaldehyde (R00751, EC 4.1.2.48). Catalysed by threonine aldolase: 129269460.
  Glycine <=> L-Serine. 5,10-Methylenetetrahydrofolate + Glycine + H2O <=> Tetrahydrofolate + L-Serine (R00945, EC 2.1.2.1). Catalysed by glycine hydroxymethyltransferase: 129255556, 129257140, 129269092.
  L-Serine => Pyruvate. L-Serine <=> Pyruvate + Ammonia (R00220, EC 4.3.1.17, 4.3.1.19). Catalysed by threonine dehydratase: 129270742, 129270744; L-serine/L-threonine ammonia-lyase: 129254443, 129273056.
  2-Oxoglutarate <=> L-Glutamate. L-Alanine + 2-Oxoglutarate <=> Pyruvate + L-Glutamate (R00258, EC 2.6.1.2). Catalysed by alanine transaminase: 129253761.
  (S)-1-Pyrroline-5-carboxylate => L-Proline. L-Proline + NAD+ <=> (S)-1-Pyrroline-5-carboxylate + NADH + H+ (R01248, EC 1.5.1.2). Catalysed by pyrroline-5-carboxylate reductase: 129253987, 129256918, 129262709.
  O-Phospho-L-serine => L-Cysteine. O-Phospho-L-serine + Hydrogen sulfide <=> L-Cysteine + Orthophosphate (R07274, EC 2.5.1.47). Catalysed by cysteine synthase: 129264976.
  L-Phenylalanine => L-Tyrosine. Tetrahydrobiopterin + L-Phenylalanine + Oxygen <=> Dihydrobiopterin + L-Tyrosine + H2O (R01795, EC 1.14.16.1). Catalysed by phenylalanine-4-hydroxylase: 129282732, 129283075, 129283240, 129283287.
  L-Leucine <=> 4-Methyl-2-oxopentanoate. L-Leucine + 2-Oxoglutarate <=> 4-Methyl-2-oxopentanoate + L-Glutamate (R01090, EC 2.6.1.42). Catalysed by branched-chain amino acid aminotransferase: 129267704.

Other genes on the map
  129258831: uncharacterized protein LOC129258831 isoform X1 [K00264; EC 1.4.1.14]
  129258833: uncharacterized protein LOC129258833 [K00264; EC 1.4.1.14]
  129259375: LOW QUALITY PROTEIN: uncharacterized protein LOC129259375 [K00264; EC 1.4.1.14]
  129259376: uncharacterized protein LOC129259376 [K00264; EC 1.4.1.14]

Modules complete in this genome
  Urea cycle (M00029)
  Cysteine biosynthesis, homocysteine + serine => cysteine (M00338)
  Citrate cycle, first carbon oxidation, oxaloacetate => 2-oxoglutarate (M00010)
  Glycolysis, core module involving three-carbon compounds (M00002)
  PRPP biosynthesis, ribose-5P => PRPP (M00005)
  Pentose phosphate pathway, non-oxidative phase, fructose-6P => ribose-5P (M00007)
  Proline biosynthesis, glutamate => proline (M00015)
  Arginine biosynthesis, ornithine => arginine (M00844)
